AGORA2 Lactobacillus iners 7 1 47FAA: Reactions with no subsystem
Organism: Lactobacillus iners 7 1 47FAA
1 reaction.

reaction | equation | compartment | EC | gene rule | PMID
bio1 | 0.0071953 10-Formyltetrahydrofolate + 0.0071953 2-Demethylmenaquinone 8 + 0.0071953 5-Methyltetrahydrofolate + 0.0071953 acyl carrier protein + 0.0030956 Peptidoglycan polymer (n subunits) + 0.0071953 Adenosylcobalamin + 0.26756 L-alanine + 0.0071953 S-Adenosyl-L-methionine + 0.1934 L-arginine + 0.14833 L-asparagine + 0.14833 L-aspartate + 41.2914 ATP + 0.0071953 Biotin + 0.0071953 calcium(2+) + 0.0071953 Chloride + 0.025117 cardiolipin (tetraoctadecanoyl, n-C18:0) + 0.0071953 CoA + 0.0071953 Co2+ + 0.026124 CTP + 0.0071953 Cu2+ + 0.056954 L-cysteine + 0.018008 dATP + 0.0088698 dCTP + 0.0088698 dGTP + DNA replication + 0.018008 dTTP + 0.0071953 FAD + 0.0071953 Fe2+ + 0.0071953 Fe3+ + 0.0071953 FMN + 0.261 L-glutamine + 0.261 L-glutamate + 0.40933 Glycine + 0.0030956 glycerol teichoic acid (n=45), linked, unsubstituted + 0.0030956 glycerol teichoic acid (n=45), linked, D-ala substituted + 0.0030956 glycerol teichoic acid (n=45), linked, glucose substituted + 0.0071953 Reduced glutathione + 0.042403 GTP + 41.257 H+ + 0.081948 L-histidine + 0.27043 L-isoleucine + 0.0071953 potassium + 0.34746 L-leucine + 0.3237 L-lysine + 0.1135 L-methionine + 0.0071953 magnesium + 0.0071953 Mn2+ + 0.0071953 Menaquinone 8 + 0.0071953 NAD+ + 0.0071953 NADP+ + 0.025117 phosphatidylethanolamine (dioctadecanoyl, n-C18:0) + 0.025117 Phosphatidylglycerol (dioctadecanoyl, n-C18:0) + 0.17619 L-phenylalanine + 0.0071953 Protoheme + 0.16103 L-proline + Protein biosynthesis + 0.0071953 Putrescine + 0.0071953 Pyridoxal 5-phosphate + 0.0071953 Ubiquinone-8 + 0.0071953 Riboflavin + RNA transcription + 0.21675 L-serine + 0.0071953 Siroheme + 0.0071953 sulfate + 0.0071953 Spermidine + 0.0030956 Stearoyllipoteichoic acid (n=24), linked, unsubstituted + 0.0030956 Stearoyllipoteichoic acid (n=24), linked, N-acetyl-D-glucosamine + 0.0030956 Stearoyllipoteichoic acid (n=24), linked, D-alanine substituted + 0.0030956 Stearoyllipoteichoic acid (n=24), linked, glucose substituted + 0.0030956 minor teichoic acid (acetylgalactosamine glucose phosphate, n=30) + 0.0071953 5,6,7,8-Tetrahydrofolate + 0.0071953 Thiamine diphosphate + 0.18684 L-threonine + 0.054496 L-tryptophan + 0.11104 L-tyrosine + 0.0071953 UDP-N-acetyl-alpha-D-glucosamine(2-) + 0.0030956 Undecaprenyl diphosphate + 0.028225 UTP + 0.30772 L-valine + 0.0071953 Zinc => 0.012382 Peptidoglycan polymer (n-1 subunits) + 41.257 ADP + 0.0071953 apoprotein + Produced biomass + 0.0071953 Cobinamide + 0.0071953 5,6-Dimethylbenzimidazole + 45.354 H2O + 41.2498 phosphate + 0.1849 Diphosphate | cytoplasm | - | - | -